Geraniol degradation in Lactiplantibacillus plantarum
Subsystem of Lactobacillus plantarum strain Nizo2814 (Tjmoutinho/Lactobacillus), a genome-scale metabolic model of Lactiplantibacillus plantarum. It holds 3 reactions and 2 genes.
The model file names no subsystems; reactions are grouped by the subsystem or pathway that their identifiers have in BiGG, VMH, KEGG or MetaCyc, so a group may be only a fragment of its pathway.

1. rxn07875 (rxn07875_c), EC 1.2.1.-, 1.2.1.86
   H2O + NAD + Geranial <=> NADH + 2 H+ + Geranic acid  (cytosol)
   Genes: 1590_._216_._peg_._1051 or 1590_._216_._peg_._2667

2. rxn07876 (rxn07876_c), EC 1.2.1.-
   H2O + NAD + (R)-(+)-Citronellal <=> NADH + 2 H+ + Citronellate  (cytosol)
   Genes: 1590_._216_._peg_._1051 or 1590_._216_._peg_._2667

3. rxn07885 (rxn07885_c), EC 1.2.1.-
   H2O + NAD + (S)-(-)-Citronellal <=> NADH + 2 H+ + Citronellate  (cytosol)
   Genes: 1590_._216_._peg_._1051 or 1590_._216_._peg_._2667